One subsystem of AGORA 1.03 Bifidobacterium animalis lactis CNCM I-2494, a genome-scale metabolic model of Bifidobacterium animalis lactis CNCM I-2494: 13 reactions and 7 genes.

1. 1-deoxy-D-xylulose 5-phosphate synthase, EC 2.2.1.7
   Glyceraldehyde 3-phosphate + H+ + pyruvate => CO2 + 1-deoxy-D-xylulose 5-phosphate  (cytosol)
   Genes: 1042403.6.peg.604

2. 1-deoxy-D-xylulose reductoisomerase, reversible
   1-deoxy-D-xylulose 5-phosphate + H+ + NADPH <=> 2-C-methyl-D-erythritol 4-phosphate + NADP+  (cytosol)
   Genes: 1042403.6.peg.1265

3. 2-C-methyl-D-erythritol 4-phosphate cytidylyltransferase, EC 2.7.7.60
   2-C-methyl-D-erythritol 4-phosphate + CTP + H+ => 4-(cytidine 5-diphospho)-2-C-methyl-D-erythritol + Diphosphate  (cytosol)
   Genes: 1042403.6.peg.347

4. 4-(cytidine 5-diphospho)-2-C-methyl-D-erythritol kinase, EC 2.7.1.148
   4-(cytidine 5-diphospho)-2-C-methyl-D-erythritol + ATP => 2-phospho-4-(cytidine 5-diphospho)-2-C-methyl-D-erythritol + ADP + H+  (cytosol)
   Genes: 1042403.6.peg.1615

5. 2-C-methyl-D-erythritol 2,4-cyclodiphosphate synthase, EC 4.6.1.12
   2-phospho-4-(cytidine 5-diphospho)-2-C-methyl-D-erythritol => 2-C-methyl-D-erythritol 2,4-cyclodiphosphate + CMP  (cytosol)
   Genes: 1042403.6.peg.1001

6. 2C-methyl-D-erythritol 2,4 cyclodiphosphate dehydratase
   2-C-methyl-D-erythritol 2,4-cyclodiphosphate + NADH => 1-hydroxy-2-methyl-2-(E)-butenyl 4-diphosphate + H2O + NAD+  (cytosol)
   Genes: 1042403.6.peg.1264

7. 1-hydroxy-2-methyl-2-(E)-butenyl 4-diphosphate reductase (dmpp), EC 1.17.1.2
   1-hydroxy-2-methyl-2-(E)-butenyl 4-diphosphate + H+ + NADH => Dimethylallyl diphosphate + H2O + NAD+  (cytosol)
   Genes: 1042403.6.peg.1175

8. 4-hydroxy-3-methylbut-2-enyl diphosphate reductase (NADP), reversible
   1-hydroxy-2-methyl-2-(E)-butenyl 4-diphosphate + H+ + NADPH <=> Dimethylallyl diphosphate + H2O + NADP+  (cytosol)
   Genes: 1042403.6.peg.1175

9. 1-hydroxy-2-methyl-2-(E)-butenyl 4-diphosphate reductase (ipdp), EC 1.17.1.2
   1-hydroxy-2-methyl-2-(E)-butenyl 4-diphosphate + H+ + NADH => H2O + Isopentenyl diphosphate + NAD+  (cytosol)
   Genes: 1042403.6.peg.1175

10. all-trans-Heptaprenyltransferase
   all-trans-Heptaprenyl diphosphate + Isopentenyl diphosphate => all-trans-Octaprenyl diphosphate + Diphosphate  (cytosol)

11. trans-hexaprenyltranstransferase, EC 2.5.1.-
   all-trans-Hexaprenyl diphosphate + Isopentenyl diphosphate => all-trans-Heptaprenyl diphosphate + Diphosphate  (cytosol)

12. Hexaprenyl-pyrophosphate-synthase
   Farnesyl diphosphate + 3 Isopentenyl diphosphate => all-trans-Hexaprenyl diphosphate + 3 Diphosphate  (cytosol)

13. isopentenyl-diphosphateNAD(P)+ oxidoreductase
   1-hydroxy-2-methyl-2-(E)-butenyl 4-diphosphate + H+ + NADPH => H2O + Isopentenyl diphosphate + NADP+  (cytosol)
   Genes: 1042403.6.peg.1175

Subsystem: Terpenoid backbone biosynthesis